525381.4 (emmamglass/Bacterial_Pathogens_GENRE_Database): genome-scale metabolic model of Streptococcus pneumoniae TCH8431/19A
File 525381.4.sbml in the GitHub repository emmamglass/Bacterial_Pathogens_GENRE_Database.

The model has 1063 reactions, 1159 metabolites and 813 genes. Metabolites by compartment: cytosol 1121, extracellular 38.
The model file names no subsystems; reactions are grouped by the subsystem or pathway that their identifiers have in BiGG, VMH, KEGG or MetaCyc, so a group may be only a fragment of its pathway.

Subsystems (reactions, genes):
- Reactions with no subsystem: 127, 136
- Purine metabolism: 71, 87
- Pyrimidine metabolism: 61, 69
- Exchange and demand reactions: 39, 0
- Fatty acid biosynthesis: 38, 12
- Transport: 34, 0
- Galactose metabolism: 29, 46
- Glycolysis / Gluconeogenesis: 28, 40
- Cysteine and methionine metabolism: 27, 27
- Aminoacyl-tRNA biosynthesis: 21, 32
- Starch and sucrose metabolism: 20, 26
- Metabolism of xenobiotics by cytochrome P450: 20, 6
- Arginine and proline metabolism: 19, 19
- Phenylalanine, tyrosine and tryptophan biosynthesis: 19, 32
- Pentose phosphate pathway: 18, 27
- Valine, leucine and isoleucine biosynthesis: 17, 10
- Amino sugar and nucleotide sugar metabolism: 16, 21
- Folate biosynthesis: 15, 10
- Glycine, serine and threonine metabolism: 14, 21
- One carbon pool by folate: 14, 12
- Porphyrin and chlorophyll metabolism: 14, 17
- Nicotinate and nicotinamide metabolism: 14, 17
- Fructose and mannose metabolism: 13, 29
- Alanine, aspartate and glutamate metabolism: 13, 18
- Glycerophospholipid metabolism: 12, 9
- Pantothenate and CoA biosynthesis: 12, 11
- Valine, leucine and isoleucine degradation: 12, 3
- Lysine biosynthesis: 11, 13
- Phenylalanine metabolism: 11, 14
- Peptidoglycan biosynthesis: 11, 17
- Ubiquinone and other terpenoid-quinone biosynthesis: 11, 6
- Chlorocyclohexane and chlorobenzene degradation: 11, 4
- Terpenoid backbone biosynthesis: 11, 8
- Riboflavin metabolism: 10, 14
- Vitamin B6 metabolism: 9, 6
- Thiamine metabolism: 9, 12
- Glycerolipid metabolism: 9, 11
- Drug metabolism - other enzymes: 9, 12
- Pentose and glucuronate interconversions: 9, 9
- Pyruvate metabolism: 8, 15
- Selenocompound metabolism: 8, 20
- Naphthalene degradation: 8, 6
- Limonene and pinene degradation: 8, 2
- Streptomycin biosynthesis: 7, 11
- Fatty acid elongation: 7, 1
- Aminobenzoate degradation: 6, 8
- Glutathione metabolism: 6, 7
- Inositol phosphate metabolism: 6, 3
- Methane metabolism: 5, 6
- Propanoate metabolism: 5, 7
- Benzoate degradation: 5, 4
- Chloroalkane and chloroalkene degradation: 4, 6
- Polycyclic aromatic hydrocarbon degradation: 4, 1
- Nitrotoluene degradation: 4, 2
- Ethylbenzene degradation: 4, 1
- Nitrogen metabolism: 4, 7
- Drug metabolism - cytochrome P450: 4, 6
- Glyoxylate and dicarboxylate metabolism: 4, 6
- Sphingolipid metabolism: 4, 7
- Butanoate metabolism: 4, 3
- Tryptophan metabolism: 3, 5
- Butirosin and neomycin biosynthesis: 3, 5
- D-Glutamine and D-glutamate metabolism: 3, 4
- Sulfur metabolism: 3, 4
- Xylene degradation: 3, 2
- D-Alanine metabolism: 3, 5
- Carbon fixation in photosynthetic organisms: 2, 7
- Lipopolysaccharide biosynthesis: 2, 2
- Phenylpropanoid biosynthesis: 2, 2
- Styrene degradation: 2, 4
- Arachidonic acid metabolism: 2, 2
- Ascorbate and aldarate metabolism: 2, 9
- Fatty Acid Degradation: 2, 6
- Fluorobenzoate degradation: 2, 1
- Toluene degradation: 2, 1
- Taurine and hypotaurine metabolism: 2, 4
- Penicillin and cephalosporin biosynthesis: 2, 2
- Cyanoamino acid metabolism: 2, 1
- Biotin metabolism: 2, 2
- Lipoic acid metabolism: 2, 1
- peptidoglycan biosynthesis II (staphylococci): 2, 0
- muropeptide degradation: 2, 0
- archaetidylserine and archaetidylethanolamine biosynthesis: 2, 0
- Biosynthesis of ansamycins: 1, 6
- pyruvate fermentation to acetate and lactate I: 1, 4
- S-methyl-5'-thioadenosine degradation III: 1, 6
- Tyrosine metabolism: 1, 5
- Biosynthesis of vancomycin group antibiotics: 1, 1
- Glycosphingolipid biosynthesis - ganglio series: 1, 4
- glycerol degradation V: 1, 4
- Retinol metabolism: 1, 4
- base-degraded thiamine salvage: 1, 2
- molybdenum cofactor biosynthesis: 1, 3
- superpathway of seleno-compound metabolism: 1, 1
- Zeatin biosynthesis: 1, 1
- Steroid hormone biosynthesis: 1, 1
- Caprolactam degradation: 1, 1
- superpathway of cytosolic glycolysis (plants), pyruvate dehydrogenase and TCA cycle: 1, 1
- Biosynthesis of unsaturated fatty acids: 1, 2
- lactose degradation II: 1, 2
- Synthesis and degradation of ketone bodies: 1, 1
- cyanate degradation: 1, 1
- beta-Alanine metabolism: 1, 1
- unsaturated, even numbered fatty acid beta-oxidation: 1, 1
- trehalose degradation I (low osmolarity): 1, 1
- N-Glycan biosynthesis: 1, 1
- superpathway of coenzyme A biosynthesis III (mammals): 1, 0
- superpathway of L-arginine, putrescine, and 4-aminobutanoate degradation: 1, 0
- lovastatin biosynthesis: 1, 0
- superpathway of phospholipid biosynthesis I (bacteria): 1, 0
- enterobacterial common antigen biosynthesis: 1, 0
- poly(ribitol phosphate) wall teichoic acid biosynthesis I (B. subtilis): 1, 0
- holomycin biosynthesis: 1, 0
- superpathway of fatty acid biosynthesis initiation (E. coli): 1, 0
- L-proline biosynthesis II (from arginine): 1, 0
- stearate biosynthesis III (fungi): 1, 0
- nitrogen fixation I (ferredoxin): 1, 0
- hydrogen production I: 1, 0
- superpathway of fatty acid biosynthesis II (plant): 1, 0
- Histidine metabolism: 1, 0
- iron reduction and absorption: 1, 0

Biomass reaction Biomass Reaction: 0.4 Protein biosynthesis + 0.15 RNA transcription + 0.05 DNA replication + 0.05 Lipid + 0.2 Cell Wall polymer + 0.2 Cofactor Pool + 20 H2O + 20 ATP => Biomass + 20 ADP + 20 Phosphate